gamma-linolenate biosynthesis II (animals) in an organism or community that the file does not name
Subsystem of B_wexlerae (DriesClose/Validation-PaRMMoSaHN), a genome-scale metabolic model of an organism or community that the file does not name. It holds 33 reactions and 1 gene.

reaction | equation | compartment | EC | gene rule | PMID
rxn00873_c0: Butanoate:CoA ligase (AMP-forming) | ATP + CoA + Butyrate → PPi + H+ + AMP + Butyryl-CoA | cytosol | 6.2.1.2, 6.2.1.3 | KMAKEL_13825 | -
rxn00947_c0: Palmitate:CoA ligase (AMP-forming) | ATP + CoA + Palmitate → PPi + H+ + AMP + Palmitoyl-CoA | cytosol | 6.2.1.2, 6.2.1.3 | KMAKEL_13825 | -
rxn05247_c0: FACOAL140(ISO) | ATP + CoA + fa1 → PPi + AMP + fa1coa | cytosol | 6.2.1.2, 6.2.1.3 | KMAKEL_13825 | -
rxn05248_c0: FACOAL150(anteiso) | ATP + CoA + fa4 → PPi + AMP + fa4coa | cytosol | 6.2.1.2, 6.2.1.3 | KMAKEL_13825 | -
rxn05249_c0: FACOAL150(ISO) | ATP + CoA + fa3 → PPi + AMP + fa3coa | cytosol | 6.2.1.2, 6.2.1.3 | KMAKEL_13825 | -
rxn05250_c0: FACOAL160(ISO) | ATP + CoA + fa6 → PPi + AMP + fa6coa | cytosol | 6.2.1.2, 6.2.1.3 | KMAKEL_13825 | -
rxn05251_c0: FACOAL170(anteiso) | ATP + CoA + fa12 → PPi + AMP + fa12coa | cytosol | 6.2.1.2, 6.2.1.3 | KMAKEL_13825 | -
rxn05252_c0: FACOAL170(ISO) | ATP + CoA + fa11 → PPi + AMP + fa11coa | cytosol | 6.2.1.2, 6.2.1.3 | KMAKEL_13825 | -
rxn05736_c0: acyl-coenzyme A ligase | ATP + CoA + Myristic acid → PPi + H+ + AMP + Myristoyl-CoA | cytosol | 6.2.1.2, 6.2.1.3 | KMAKEL_13825 | -
rxn08448_c0: fatty-acid-CoA ligase (decanoate transport via vectoral Co-A coupling) | ATP [cytosol] + CoA [cytosol] + H+ [extracellular space] + Decanoate [extracellular space] → PPi [cytosol] + 2 H+ [cytosol] + AMP [cytosol] + Decanoyl-CoA [cytosol] | several | 6.2.1.2, 6.2.1.3 | KMAKEL_13825 | -
rxn08449_c0: fatty-acid-CoA ligase (dodecanoate transport via vectoral Co-A coupling) | ATP [cytosol] + CoA [cytosol] + H+ [extracellular space] + ddca [extracellular space] → PPi [cytosol] + 2 H+ [cytosol] + AMP [cytosol] + Lauroyl-CoA [cytosol] | several | 6.2.1.2, 6.2.1.3 | KMAKEL_13825 | -
rxn08450_c0: fatty-acid-CoA ligase (tetradecanoate transport via vectoral Co-A coupling) | ATP [cytosol] + CoA [cytosol] + H+ [extracellular space] + Myristic acid [extracellular space] → PPi [cytosol] + 2 H+ [cytosol] + AMP [cytosol] + Myristoyl-CoA [cytosol] | several | 6.2.1.2, 6.2.1.3 | KMAKEL_13825 | -
rxn08451_c0: fatty-acid-CoA ligase (tetradecenoate transport via vectoral Co-A coupling) | ATP [cytosol] + CoA [cytosol] + H+ [extracellular space] + tetradecenoate [extracellular space] → PPi [cytosol] + H+ [cytosol] + AMP [cytosol] + Tetradecenoyl-CoA [cytosol] | several | 6.2.1.2, 6.2.1.3 | KMAKEL_13825 | -
rxn08452_c0: fatty-acid-CoA ligase (hexadecanoate transport via vectoral Co-A coupling) | ATP [cytosol] + CoA [cytosol] + H+ [extracellular space] + Palmitate [extracellular space] → PPi [cytosol] + 2 H+ [cytosol] + AMP [cytosol] + Palmitoyl-CoA [cytosol] | several | 6.2.1.2, 6.2.1.3 | KMAKEL_13825 | -
rxn08453_c0: fatty-acid-CoA ligase (hexadecenoate transport via vectoral Co-A coupling) | ATP [cytosol] + CoA [cytosol] + H+ [extracellular space] + hexadecenoate [extracellular space] → PPi [cytosol] + H+ [cytosol] + AMP [cytosol] + Hexadecenoyl-CoA [cytosol] | several | 6.2.1.2, 6.2.1.3 | KMAKEL_13825 | -
rxn08454_c0: fatty-acid-CoA ligase (octadecanoate transport via vectoral Co-A coupling) | ATP [cytosol] + CoA [cytosol] + H+ [extracellular space] + ocdca [extracellular space] → PPi [cytosol] + 2 H+ [cytosol] + AMP [cytosol] + strcoa [cytosol] | several | 6.2.1.2, 6.2.1.3 | KMAKEL_13825 | -
rxn08455_c0: fatty-acid-CoA ligase (octadecenoate transport via vectoral Co-A coupling) | ATP [cytosol] + CoA [cytosol] + H+ [extracellular space] + octadecenoate [extracellular space] → PPi [cytosol] + H+ [cytosol] + AMP [cytosol] + Octadecenoyl-CoA [cytosol] | several | 6.2.1.2, 6.2.1.3 | KMAKEL_13825 | -
rxn08456_c0: fatty-acid-CoA ligase (hexanoate transport via vectoral Co-A coupling) | ATP [cytosol] + CoA [cytosol] + H+ [extracellular space] + Hexanoate [extracellular space] → PPi [cytosol] + 2 H+ [cytosol] + AMP [cytosol] + Hexanoyl-CoA [cytosol] | several | 6.2.1.2, 6.2.1.3 | KMAKEL_13825 | -
rxn08457_c0: fatty-acid-CoA ligase (octanoate transport via vectoral Co-A coupling) | ATP [cytosol] + CoA [cytosol] + H+ [extracellular space] + octanoate [extracellular space] → PPi [cytosol] + 2 H+ [cytosol] + AMP [cytosol] + Octanoyl-CoA [cytosol] | several | 6.2.1.2, 6.2.1.3 | KMAKEL_13825 | -
rxn09444_c0: octanoyl-CoA ligase | ATP + CoA + octanoate → PPi + H+ + AMP + Octanoyl-CoA | cytosol | 6.2.1.2, 6.2.1.3 | KMAKEL_13825 | -
rxn09447_c0: fatty-acid--CoA ligase (octadecynoate) | ATP + CoA + octadecynoate → PPi + AMP + Octadecynoyl-CoA | cytosol | 6.2.1.2, 6.2.1.3 | KMAKEL_13825 | -
rxn09449_c0: acyl-coenzyme A ligase | ATP + CoA + ocdca → PPi + H+ + AMP + strcoa | cytosol | 6.2.1.2, 6.2.1.3 | KMAKEL_13825 | -
rxn09452_c0: acyl-coenzyme A ligase | ATP + CoA + ddca → PPi + H+ + AMP + Lauroyl-CoA | cytosol | 6.2.1.2, 6.2.1.3 | KMAKEL_13825 | -
rxn09453_c0: fatty-acid--CoA ligase (decanoate), peroxisomal | ATP + CoA + Decanoate → PPi + H+ + AMP + Decanoyl-CoA | cytosol | 6.2.1.2, 6.2.1.3 | KMAKEL_13825 | -
rxn10019_c0: fatty-acid--CoA ligase (Iso-C16:1) | ATP + CoA + Fatty acid (Iso-C16:1) ⇌ PPi + H+ + AMP + Iso-C16:1 CoA | cytosol | 6.2.1.2, 6.2.1.3 | KMAKEL_13825 | -
rxn10020_c0: fatty-acid--CoA ligase (anteiso-C17:1) | ATP + CoA + Fatty acid (Anteiso-C17:1) ⇌ PPi + H+ + AMP + Anteiso-C17:1 CoA | cytosol | 6.2.1.2, 6.2.1.3 | KMAKEL_13825 | -
rxn10021_c0: fatty-acid--CoA ligase (Iso-C17:1) | ATP + CoA + Fatty acid (Iso-C17:1) ⇌ PPi + H+ + AMP + Iso-C17:1 CoA | cytosol | 6.2.1.2, 6.2.1.3 | KMAKEL_13825 | -
rxn10404_c0: fatty-acid--CoA ligase (Iso-C14:0) | ATP + CoA + fa1 → PPi + AMP + Iso-C14:0 CoA | cytosol | 6.2.1.2, 6.2.1.3 | KMAKEL_13825 | -
rxn10405_c0: fatty-acid--CoA ligase (anteiso-C15:0) | ATP + CoA + fa4 → PPi + AMP + Anteiso-C15:0 CoA | cytosol | 6.2.1.2, 6.2.1.3 | KMAKEL_13825 | -
rxn10406_c0: fatty-acid--CoA ligase (Iso-C15:0) | ATP + CoA + fa3 → PPi + AMP + Iso-C15:0 CoA | cytosol | 6.2.1.2, 6.2.1.3 | KMAKEL_13825 | -
rxn10407_c0: fatty-acid--CoA ligase (Iso-C16:0) | ATP + CoA + fa6 → PPi + AMP + Iso-C16:0 CoA | cytosol | 6.2.1.2, 6.2.1.3 | KMAKEL_13825 | -
rxn10409_c0: fatty-acid--CoA ligase (Iso-C17:0) | ATP + CoA + fa11 → PPi + AMP + Iso-C17:0 CoA | cytosol | 6.2.1.2, 6.2.1.3 | KMAKEL_13825 | -
rxn12282_c0: acyl coa transferase (c18:1(c9)) | ATP + CoA + Oleate → PPi + H+ + AMP + cis-octadec-9-enoyl-coa | cytosol | 6.2.1.2, 6.2.1.3 | KMAKEL_13825 | -